Aromatic Compound degradation in Bacteroides luti DSM 26991
Subsystem of EMBL GEMs Bacteroides luti DSM 26991, a genome-scale metabolic model of Bacteroides luti DSM 26991. It holds 5 reactions.
The model file names no subsystems; reactions are grouped by the subsystem or pathway that their identifiers have in BiGG, VMH, KEGG or MetaCyc, so a group may be only a fragment of its pathway.

- FADH2 + E-Phenylitaconyl-CoA → FAD + Benzylsuccinyl-CoA in the cytosol. Benzylsuccinyl-CoA dehydrogenase, no gene assigned.
- Succinyl-CoA + Benzylsuccinate ⇌ Succinate + Benzylsuccinyl-CoA in the cytosol. Benzylsuccinate CoA-transferase (EC 2.8.3.15), no gene assigned.
- Fumarate + Toluene ⇌ Benzylsuccinate in the cytosol. Benzylsuccinate synthase (EC 4.1.99.11), no gene assigned.
- H2O + E-Phenylitaconyl-CoA ⇌ (Hydroxymethylphenyl)succinyl-CoA in the cytosol. Phenylitaconyl-CoA hydratase (EC 4.2.1.-), no gene assigned.
- NAD+ + (Hydroxymethylphenyl)succinyl-CoA ⇌ H+ + NADH + O-Succinylbenzoyl-CoA in the cytosol. 2-[hydroxy(phenyl)methyl]-succinyl-CoA dehydrogenase, no gene assigned.